Metabolic pathways - Moraxella nasibovis (part 1 of 5)
KEGG pathway mnj01100
Organism: Moraxella nasibovis (Prokaryotes > Bacteria > other Gammaproteobacteria > Moraxella)
The steps and any description are KEGG's general ones. This genome's genes are matched to them by orthology.
Class: Pathway map

Fatty acid biosynthesis, elongation (module M00083, complete in this genome)
1. Acetyl-[acyl-carrier protein] + Malonyl-[acyl-carrier protein] <=> Acetoacetyl-[acp]. Acetyl-[acyl-carrier protein] + Malonyl-[acyl-carrier protein] <=> Acetoacetyl-[acp] + CO2 + Acyl-carrier protein (R04355, EC 2.3.1.179, 2.3.1.41). Catalysed by 3-oxoacyl-[acyl-carrier-protein] synthase I: LU290_09385; 3-oxoacyl-[acyl-carrier-protein] synthase II: fabF (LU290_00115).
2. Acetoacetyl-[acp] <=> (3R)-3-Hydroxybutanoyl-[acyl-carrier protein]. (3R)-3-Hydroxybutanoyl-[acyl-carrier protein] + NADP+ <=> Acetoacetyl-[acp] + NADPH + H+ (R04533, EC 1.1.1.100). Catalysed by 3-oxoacyl-[acyl-carrier protein] reductase: LU290_04705, fabG (LU290_08740).
3. (3R)-3-Hydroxybutanoyl-[acyl-carrier protein] <=> But-2-enoyl-[acyl-carrier protein]. (3R)-3-Hydroxybutanoyl-[acyl-carrier protein] <=> But-2-enoyl-[acyl-carrier protein] + H2O (R04428, EC 4.2.1.59). Catalysed by 3-hydroxyacyl-[acyl-carrier-protein] dehydratase: fabZ (LU290_04440).
4. But-2-enoyl-[acyl-carrier protein] <=> Butyryl-[acp]. Butyryl-[acp] + NAD+ <=> But-2-enoyl-[acyl-carrier protein] + NADH + H+ (R04429, EC 1.3.1.9). Catalysed by enoyl-[acyl-carrier protein] reductase I: LU290_03885. Alternatively: Butyryl-[acp] + NADP+ <=> But-2-enoyl-[acyl-carrier protein] + NADPH + H+ (R04430, EC 1.3.1.10). Catalysed by enoyl-[acyl-carrier protein] reductase I: LU290_03885.
5. Butyryl-[acp] + Malonyl-[acyl-carrier protein] <=> 3-Oxohexanoyl-[acp]. Butyryl-[acp] + Malonyl-[acyl-carrier protein] <=> 3-Oxohexanoyl-[acp] + CO2 + Acyl-carrier protein (R04952, EC 2.3.1.179, 2.3.1.41). Catalysed by 3-oxoacyl-[acyl-carrier-protein] synthase I: LU290_09385; 3-oxoacyl-[acyl-carrier-protein] synthase II: fabF.
6. 3-Oxohexanoyl-[acp] <=> (3R)-3-Hydroxyhexanoyl-[acyl-carrier protein]. (3R)-3-Hydroxyhexanoyl-[acyl-carrier protein] + NADP+ <=> 3-Oxohexanoyl-[acp] + NADPH + H+ (R04953, EC 1.1.1.100). Catalysed by 3-oxoacyl-[acyl-carrier protein] reductase: LU290_04705, fabG.
7. (3R)-3-Hydroxyhexanoyl-[acyl-carrier protein] <=> trans-Hex-2-enoyl-[acp]. (3R)-3-Hydroxyhexanoyl-[acyl-carrier protein] <=> trans-Hex-2-enoyl-[acp] + H2O (R04954, EC 4.2.1.59). Catalysed by 3-hydroxyacyl-[acyl-carrier-protein] dehydratase: fabZ.
8. trans-Hex-2-enoyl-[acp] <=> Hexanoyl-[acp]. Hexanoyl-[acp] + NAD+ <=> trans-Hex-2-enoyl-[acp] + NADH + H+ (R04955, EC 1.3.1.9). Catalysed by enoyl-[acyl-carrier protein] reductase I: LU290_03885. Alternatively: Hexanoyl-[acp] + NADP+ <=> trans-Hex-2-enoyl-[acp] + NADPH + H+ (R04956, EC 1.3.1.10). Catalysed by enoyl-[acyl-carrier protein] reductase I: LU290_03885.
9. Hexanoyl-[acp] + Malonyl-[acyl-carrier protein] <=> 3-Oxooctanoyl-[acp]. Hexanoyl-[acp] + Malonyl-[acyl-carrier protein] <=> 3-Oxooctanoyl-[acp] + CO2 + Acyl-carrier protein (R04957, EC 2.3.1.179, 2.3.1.41). Catalysed by 3-oxoacyl-[acyl-carrier-protein] synthase I: LU290_09385; 3-oxoacyl-[acyl-carrier-protein] synthase II: fabF.
10. 3-Oxooctanoyl-[acp] <=> (3R)-3-Hydroxyoctanoyl-[acyl-carrier protein]. (3R)-3-Hydroxyoctanoyl-[acyl-carrier protein] + NADP+ <=> 3-Oxooctanoyl-[acp] + NADPH + H+ (R04536, EC 1.1.1.100). Catalysed by 3-oxoacyl-[acyl-carrier protein] reductase: LU290_04705, fabG.
11. (3R)-3-Hydroxyoctanoyl-[acyl-carrier protein] <=> trans-Oct-2-enoyl-[acp]. (3R)-3-Hydroxyoctanoyl-[acyl-carrier protein] <=> trans-Oct-2-enoyl-[acp] + H2O (R04537, EC 4.2.1.59). Catalysed by 3-hydroxyacyl-[acyl-carrier-protein] dehydratase: fabZ.
12. trans-Oct-2-enoyl-[acp] <=> Octanoyl-[acp]. Octanoyl-[acp] + NAD+ <=> trans-Oct-2-enoyl-[acp] + NADH + H+ (R04958, EC 1.3.1.9). Catalysed by enoyl-[acyl-carrier protein] reductase I: LU290_03885. Alternatively: Octanoyl-[acp] + NADP+ <=> trans-Oct-2-enoyl-[acp] + NADPH + H+ (R04959, EC 1.3.1.10). Catalysed by enoyl-[acyl-carrier protein] reductase I: LU290_03885.
13. Octanoyl-[acp] + Malonyl-[acyl-carrier protein] <=> 3-Oxodecanoyl-[acp]. Octanoyl-[acp] + Malonyl-[acyl-carrier protein] <=> 3-Oxodecanoyl-[acp] + CO2 + Acyl-carrier protein (R04960, EC 2.3.1.179, 2.3.1.41). Catalysed by 3-oxoacyl-[acyl-carrier-protein] synthase I: LU290_09385; 3-oxoacyl-[acyl-carrier-protein] synthase II: fabF.
14. 3-Oxodecanoyl-[acp] <=> (3R)-3-Hydroxydecanoyl-[acyl-carrier protein]. (3R)-3-Hydroxydecanoyl-[acyl-carrier protein] + NADP+ <=> 3-Oxodecanoyl-[acp] + NADPH (R04534, EC 1.1.1.100). Catalysed by 3-oxoacyl-[acyl-carrier protein] reductase: LU290_04705, fabG.
15. (3R)-3-Hydroxydecanoyl-[acyl-carrier protein] <=> trans-Dec-2-enoyl-[acp]. (3R)-3-Hydroxydecanoyl-[acyl-carrier protein] <=> trans-Dec-2-enoyl-[acp] + H2O (R04535, EC 4.2.1.59). Catalysed by 3-hydroxyacyl-[acyl-carrier-protein] dehydratase: fabZ.
16. trans-Dec-2-enoyl-[acp] <=> Decanoyl-[acp]. Decanoyl-[acp] + NAD+ <=> trans-Dec-2-enoyl-[acp] + NADH + H+ (R04961, EC 1.3.1.9). Catalysed by enoyl-[acyl-carrier protein] reductase I: LU290_03885. Alternatively: Decanoyl-[acp] + NADP+ <=> trans-Dec-2-enoyl-[acp] + NADPH + H+ (R04962, EC 1.3.1.10). Catalysed by enoyl-[acyl-carrier protein] reductase I: LU290_03885.
17. Decanoyl-[acp] + Malonyl-[acyl-carrier protein] <=> 3-Oxododecanoyl-[acp]. Decanoyl-[acp] + Malonyl-[acyl-carrier protein] <=> 3-Oxododecanoyl-[acp] + CO2 + Acyl-carrier protein (R04963, EC 2.3.1.179, 2.3.1.41). Catalysed by 3-oxoacyl-[acyl-carrier-protein] synthase I: LU290_09385; 3-oxoacyl-[acyl-carrier-protein] synthase II: fabF.
18. 3-Oxododecanoyl-[acp] <=> (3R)-3-Hydroxydodecanoyl-[acyl-carrier protein]. (3R)-3-Hydroxydodecanoyl-[acyl-carrier protein] + NADP+ <=> 3-Oxododecanoyl-[acp] + NADPH + H+ (R04964, EC 1.1.1.100). Catalysed by 3-oxoacyl-[acyl-carrier protein] reductase: LU290_04705, fabG.
19. (3R)-3-Hydroxydodecanoyl-[acyl-carrier protein] <=> trans-Dodec-2-enoyl-[acp]. (3R)-3-Hydroxydodecanoyl-[acyl-carrier protein] <=> trans-Dodec-2-enoyl-[acp] + H2O (R04965, EC 4.2.1.59). Catalysed by 3-hydroxyacyl-[acyl-carrier-protein] dehydratase: fabZ.
20. trans-Dodec-2-enoyl-[acp] <=> Dodecanoyl-[acyl-carrier protein]. Dodecanoyl-[acyl-carrier protein] + NAD+ <=> trans-Dodec-2-enoyl-[acp] + NADH + H+ (R04724, EC 1.3.1.9). Catalysed by enoyl-[acyl-carrier protein] reductase I: LU290_03885. Alternatively: Dodecanoyl-[acyl-carrier protein] + NADP+ <=> trans-Dodec-2-enoyl-[acp] + NADPH + H+ (R04725, EC 1.3.1.10). Catalysed by enoyl-[acyl-carrier protein] reductase I: LU290_03885.
21. Dodecanoyl-[acyl-carrier protein] + Malonyl-[acyl-carrier protein] <=> 3-Oxotetradecanoyl-[acp]. Dodecanoyl-[acyl-carrier protein] + Malonyl-[acyl-carrier protein] <=> 3-Oxotetradecanoyl-[acp] + CO2 + Acyl-carrier protein (R04726, EC 2.3.1.179, 2.3.1.41). Catalysed by 3-oxoacyl-[acyl-carrier-protein] synthase I: LU290_09385; 3-oxoacyl-[acyl-carrier-protein] synthase II: fabF.
22. 3-Oxotetradecanoyl-[acp] <=> (3R)-3-Hydroxytetradecanoyl-[acyl-carrier protein]. (3R)-3-Hydroxytetradecanoyl-[acyl-carrier protein] + NADP+ <=> 3-Oxotetradecanoyl-[acp] + NADPH + H+ (R04566, EC 1.1.1.100). Catalysed by 3-oxoacyl-[acyl-carrier protein] reductase: LU290_04705, fabG.
23. (3R)-3-Hydroxytetradecanoyl-[acyl-carrier protein] <=> trans-Tetradec-2-enoyl-[acp]. (3R)-3-Hydroxytetradecanoyl-[acyl-carrier protein] <=> trans-Tetradec-2-enoyl-[acp] + H2O (R04568, EC 4.2.1.59). Catalysed by 3-hydroxyacyl-[acyl-carrier-protein] dehydratase: fabZ.
24. trans-Tetradec-2-enoyl-[acp] <=> Tetradecanoyl-[acp]. Tetradecanoyl-[acp] + NAD+ <=> trans-Tetradec-2-enoyl-[acp] + NADH + H+ (R04966, EC 1.3.1.9). Catalysed by enoyl-[acyl-carrier protein] reductase I: LU290_03885. Alternatively: Tetradecanoyl-[acp] + NADP+ <=> trans-Tetradec-2-enoyl-[acp] + NADPH + H+ (R04967, EC 1.3.1.10). Catalysed by enoyl-[acyl-carrier protein] reductase I: LU290_03885.
25. Tetradecanoyl-[acp] + Malonyl-[acyl-carrier protein] <=> 3-Oxohexadecanoyl-[acp]. Tetradecanoyl-[acp] + Malonyl-[acyl-carrier protein] <=> 3-Oxohexadecanoyl-[acp] + CO2 + Acyl-carrier protein (R04968, EC 2.3.1.179, 2.3.1.41). Catalysed by 3-oxoacyl-[acyl-carrier-protein] synthase I: LU290_09385; 3-oxoacyl-[acyl-carrier-protein] synthase II: fabF.
26. 3-Oxohexadecanoyl-[acp] <=> (3R)-3-Hydroxypalmitoyl-[acyl-carrier protein]. (3R)-3-Hydroxypalmitoyl-[acyl-carrier protein] + NADP+ <=> 3-Oxohexadecanoyl-[acp] + NADPH + H+ (R04543, EC 1.1.1.100). Catalysed by 3-oxoacyl-[acyl-carrier protein] reductase: LU290_04705, fabG.
27. (3R)-3-Hydroxypalmitoyl-[acyl-carrier protein] <=> trans-Hexadec-2-enoyl-[acp]. (3R)-3-Hydroxypalmitoyl-[acyl-carrier protein] <=> trans-Hexadec-2-enoyl-[acp] + H2O (R04544, EC 4.2.1.59). Catalysed by 3-hydroxyacyl-[acyl-carrier-protein] dehydratase: fabZ.
28. trans-Hexadec-2-enoyl-[acp] <=> Hexadecanoyl-[acp]. Hexadecanoyl-[acp] + NAD+ <=> trans-Hexadec-2-enoyl-[acp] + NADH + H+ (R04969, EC 1.3.1.9). Catalysed by enoyl-[acyl-carrier protein] reductase I: LU290_03885. Alternatively: Hexadecanoyl-[acp] + NADP+ <=> trans-Hexadec-2-enoyl-[acp] + NADPH + H+ (R04970, EC 1.3.1.10). Catalysed by enoyl-[acyl-carrier protein] reductase I: LU290_03885.

Citrate cycle (TCA cycle, Krebs cycle) (module M00009, complete in this genome)
1. Acetyl-CoA + Oxaloacetate <=> Citrate. Citrate + CoA <=> Acetyl-CoA + H2O + Oxaloacetate (R00351, EC 2.3.3.1, 2.3.3.5). Catalysed by citrate synthase: gltA (LU290_00290); 2-methylcitrate synthase: prpC (LU290_08360).
2. Citrate <=> Isocitrate. Citrate <=> cis-Aconitate + H2O (R01325, EC 4.2.1.3). Catalysed by aconitate hydratase 2 / 2-methylisocitrate dehydratase: acnB (LU290_07515). Then: Isocitrate <=> cis-Aconitate + H2O (R01900, EC 4.2.1.3). Catalysed by aconitate hydratase 2 / 2-methylisocitrate dehydratase: acnB. Alternatively: Citrate <=> Isocitrate (R01324, EC 4.2.1.3). Catalysed by aconitate hydratase 2 / 2-methylisocitrate dehydratase: acnB.
3. Isocitrate <=> 2-Oxoglutarate. Isocitrate + NADP+ <=> Oxalosuccinate + NADPH + H+ (R01899, EC 1.1.1.42). Catalysed by isocitrate dehydrogenase: LU290_07370. Then: Oxalosuccinate <=> 2-Oxoglutarate + CO2 (R00268, EC 1.1.1.42). Catalysed by isocitrate dehydrogenase: LU290_07370. Alternatively: Isocitrate + NADP+ <=> 2-Oxoglutarate + CO2 + NADPH + H+ (R00267, EC 1.1.1.42). Catalysed by isocitrate dehydrogenase: LU290_07370.
4. 2-Oxoglutarate + Enzyme N6-(lipoyl)lysine => [Dihydrolipoyllysine-residue succinyltransferase] S-succinyldihydrolipoyllysine. 2-Oxoglutarate + Thiamin diphosphate <=> 3-Carboxy-1-hydroxypropyl-ThPP + CO2 (R00621, EC 1.2.4.2). Catalysed by 2-oxoglutarate dehydrogenase E1 component: LU290_00315. Then: 3-Carboxy-1-hydroxypropyl-ThPP + Enzyme N6-(lipoyl)lysine <=> [Dihydrolipoyllysine-residue succinyltransferase] S-succinyldihydrolipoyllysine + Thiamin diphosphate (R03316, EC 1.2.4.2). Catalysed by 2-oxoglutarate dehydrogenase E1 component: LU290_00315. Alternatively: 2-Oxoglutarate + Enzyme N6-(lipoyl)lysine <=> [Dihydrolipoyllysine-residue succinyltransferase] S-succinyldihydrolipoyllysine + CO2 (R01700, EC 1.2.4.2). Catalysed by 2-oxoglutarate dehydrogenase E1 component: LU290_00315.
5. [Dihydrolipoyllysine-residue succinyltransferase] S-succinyldihydrolipoyllysine => Succinyl-CoA + Enzyme N6-(dihydrolipoyl)lysine. Succinyl-CoA + Enzyme N6-(dihydrolipoyl)lysine <=> CoA + [Dihydrolipoyllysine-residue succinyltransferase] S-succinyldihydrolipoyllysine (R02570, EC 2.3.1.61). Catalysed by 2-oxoglutarate dehydrogenase E2 component (dihydrolipoamide succinyltransferase): odhB (LU290_00320).
6. Enzyme N6-(dihydrolipoyl)lysine <=> Enzyme N6-(lipoyl)lysine. Enzyme N6-(dihydrolipoyl)lysine + NAD+ <=> Enzyme N6-(lipoyl)lysine + NADH + H+ (R07618, EC 1.8.1.4). Catalysed by dihydrolipoyl dehydrogenase: lpdA (LU290_00325).
7. Succinyl-CoA <=> Succinate. Succinyl-CoA + Acetate <=> Acetyl-CoA + Succinate (R10343, EC 2.8.3.18). Catalysed by succinyl-CoA:acetate CoA-transferase: LU290_06410.
8. Succinate <=> Fumarate. Quinone + Succinate <=> Hydroquinone + Fumarate (R02164, EC 1.3.5.1). Catalysed by succinate dehydrogenase flavoprotein subunit: sdhA (LU290_00305); succinate dehydrogenase iron-sulfur subunit: LU290_00310; succinate dehydrogenase cytochrome b subunit: sdhC (LU290_00295); succinate dehydrogenase membrane anchor subunit: sdhD (LU290_00300).
9. Fumarate <=> (S)-Malate. (S)-Malate <=> Fumarate + H2O (R01082, EC 4.2.1.2). Catalysed by fumarate hydratase, class I: LU290_09460; fumarate hydratase, class II: fumC (LU290_04640).
10. (S)-Malate <=> Oxaloacetate. (S)-Malate + NAD+ <=> Oxaloacetate + NADH + H+ (R00342, EC 1.1.1.37). Catalysed by malate dehydrogenase: LU290_08120.

Valine/isoleucine biosynthesis, pyruvate => valine / 2-oxobutanoate => isoleucine (module M00019, complete in this genome)
1. Pyruvate <=> (S)-2-Acetolactate. (S)-2-Acetolactate + CO2 <=> 2 Pyruvate (R00226, EC 2.2.1.6). Catalysed by acetolactate synthase I/II/III large subunit: LU290_08720; acetolactate synthase I/III small subunit: ilvN (LU290_08715).
2. (S)-2-Acetolactate <=> 3-Hydroxy-3-methyl-2-oxobutanoic acid (R05071, EC 1.1.1.86). Catalysed by ketol-acid reductoisomerase: ilvC (LU290_08710).
3. 3-Hydroxy-3-methyl-2-oxobutanoic acid => (R)-2,3-Dihydroxy-3-methylbutanoate. (R)-2,3-Dihydroxy-3-methylbutanoate + NADP+ <=> 3-Hydroxy-3-methyl-2-oxobutanoic acid + NADPH + H+ (R04440, EC 1.1.1.86). Catalysed by ketol-acid reductoisomerase: ilvC.
- Alternative to steps 2-3: (S)-2-Acetolactate => (R)-2,3-Dihydroxy-3-methylbutanoate. (R)-2,3-Dihydroxy-3-methylbutanoate + NADP+ <=> (S)-2-Acetolactate + NADPH + H+ (R04439, EC 1.1.1.86). Catalysed by ketol-acid reductoisomerase: ilvC.
4. (R)-2,3-Dihydroxy-3-methylbutanoate <=> 3-Methyl-2-oxobutanoic acid. (R)-2,3-Dihydroxy-3-methylbutanoate <=> 3-Methyl-2-oxobutanoic acid + H2O (R04441, EC 4.2.1.9). Catalysed by dihydroxy-acid dehydratase: ilvD (LU290_04670).
5. 3-Methyl-2-oxobutanoic acid <=> L-Valine. L-Valine + 2-Oxoglutarate <=> 3-Methyl-2-oxobutanoic acid + L-Glutamate (R01214, EC 2.6.1.42). Catalysed by branched-chain amino acid aminotransferase: LU290_04470.
6. New starting compound: 2-Oxobutanoate <=> (S)-2-Aceto-2-hydroxybutanoate. Pyruvate + 2-Oxobutanoate <=> (S)-2-Aceto-2-hydroxybutanoate + CO2 (R08648, EC 2.2.1.6). Catalysed by acetolactate synthase I/II/III large subunit: LU290_08720; acetolactate synthase I/III small subunit: ilvN.
7. (S)-2-Aceto-2-hydroxybutanoate <=> (R)-3-Hydroxy-3-methyl-2-oxopentanoate (R05069, EC 1.1.1.86). Catalysed by ketol-acid reductoisomerase: ilvC.
8. (R)-3-Hydroxy-3-methyl-2-oxopentanoate => (R)-2,3-Dihydroxy-3-methylpentanoate. (R)-2,3-Dihydroxy-3-methylpentanoate + NADP+ <=> (R)-3-Hydroxy-3-methyl-2-oxopentanoate + NADPH + H+ (R05068, EC 1.1.1.86). Catalysed by ketol-acid reductoisomerase: ilvC.
9. (R)-2,3-Dihydroxy-3-methylpentanoate <=> (S)-3-Methyl-2-oxopentanoic acid. (R)-2,3-Dihydroxy-3-methylpentanoate <=> (S)-3-Methyl-2-oxopentanoic acid + H2O (R05070, EC 4.2.1.9). Catalysed by dihydroxy-acid dehydratase: ilvD.
10. (S)-3-Methyl-2-oxopentanoic acid <=> L-Isoleucine. L-Isoleucine + 2-Oxoglutarate <=> (S)-3-Methyl-2-oxopentanoic acid + L-Glutamate (R02199, EC 2.6.1.42). Catalysed by branched-chain amino acid aminotransferase: LU290_04470.

De novo purine biosynthesis, PRPP + glutamine => IMP (module M00048, complete in this genome)
1. 5-Phospho-alpha-D-ribose 1-diphosphate + L-Glutamine <=> 5-Phosphoribosylamine. 5-Phosphoribosylamine + Diphosphate + L-Glutamate <=> L-Glutamine + 5-Phospho-alpha-D-ribose 1-diphosphate + H2O (R01072, EC 2.4.2.14). Catalysed by amidophosphoribosyltransferase: purF (LU290_05240).
2. 5-Phosphoribosylamine <=> 5'-Phosphoribosylglycinamide. ATP + 5-Phosphoribosylamine + Glycine <=> ADP + Orthophosphate + 5'-Phosphoribosylglycinamide (R04144, EC 6.3.4.13). Catalysed by phosphoribosylamine---glycine ligase: purD (LU290_04270).
3. 5'-Phosphoribosylglycinamide <=> 5'-Phosphoribosyl-N-formylglycinamide. 10-Formyltetrahydrofolate + 5'-Phosphoribosylglycinamide <=> Tetrahydrofolate + 5'-Phosphoribosyl-N-formylglycinamide (R04325, EC 2.1.2.2). Catalysed by phosphoribosylglycinamide formyltransferase 1: purN (LU290_06755).
4. 5'-Phosphoribosyl-N-formylglycinamide <=> 2-(Formamido)-N1-(5'-phosphoribosyl)acetamidine. ATP + 5'-Phosphoribosyl-N-formylglycinamide + L-Glutamine + H2O <=> ADP + Orthophosphate + 2-(Formamido)-N1-(5'-phosphoribosyl)acetamidine + L-Glutamate (R04463, EC 6.3.5.3). Catalysed by phosphoribosylformylglycinamidine synthase: purL (LU290_09840).
5. 2-(Formamido)-N1-(5'-phosphoribosyl)acetamidine <=> Aminoimidazole ribotide. ATP + 2-(Formamido)-N1-(5'-phosphoribosyl)acetamidine <=> ADP + Orthophosphate + Aminoimidazole ribotide (R04208, EC 6.3.3.1). Catalysed by phosphoribosylformylglycinamidine cyclo-ligase: purM (LU290_06760).
6. Aminoimidazole ribotide <=> 5-Carboxyamino-1-(5-phospho-D-ribosyl)imidazole. ATP + Aminoimidazole ribotide + HCO3- <=> ADP + Orthophosphate + 5-Carboxyamino-1-(5-phospho-D-ribosyl)imidazole (R07404, EC 6.3.4.18). Catalysed by 5-(carboxyamino)imidazole ribonucleotide synthase: LU290_02025.
7. 5-Carboxyamino-1-(5-phospho-D-ribosyl)imidazole <=> 1-(5-Phospho-D-ribosyl)-5-amino-4-imidazolecarboxylate (R07405, EC 5.4.99.18). Catalysed by 5-(carboxyamino)imidazole ribonucleotide mutase: purE (LU290_02030).
8. 1-(5-Phospho-D-ribosyl)-5-amino-4-imidazolecarboxylate <=> 1-(5'-Phosphoribosyl)-5-amino-4-(N-succinocarboxamide)-imidazole. ATP + 1-(5-Phospho-D-ribosyl)-5-amino-4-imidazolecarboxylate + L-Aspartate <=> ADP + Orthophosphate + 1-(5'-Phosphoribosyl)-5-amino-4-(N-succinocarboxamide)-imidazole (R04591, EC 6.3.2.6). Catalysed by phosphoribosylaminoimidazole-succinocarboxamide synthase: LU290_00690.
9. 1-(5'-Phosphoribosyl)-5-amino-4-(N-succinocarboxamide)-imidazole <=> 1-(5'-Phosphoribosyl)-5-amino-4-imidazolecarboxamide. 1-(5'-Phosphoribosyl)-5-amino-4-(N-succinocarboxamide)-imidazole <=> Fumarate + 1-(5'-Phosphoribosyl)-5-amino-4-imidazolecarboxamide (R04559, EC 4.3.2.2). Catalysed by adenylosuccinate lyase: purB (LU290_05545).
10. 1-(5'-Phosphoribosyl)-5-amino-4-imidazolecarboxamide <=> 1-(5'-Phosphoribosyl)-5-formamido-4-imidazolecarboxamide. 10-Formyltetrahydrofolate + 1-(5'-Phosphoribosyl)-5-amino-4-imidazolecarboxamide <=> Tetrahydrofolate + 1-(5'-Phosphoribosyl)-5-formamido-4-imidazolecarboxamide (R04560, EC 2.1.2.3). Catalysed by phosphoribosylaminoimidazolecarboxamide formyltransferase / IMP cyclohydrolase: purH (LU290_02380).
11. 1-(5'-Phosphoribosyl)-5-formamido-4-imidazolecarboxamide <=> IMP. IMP + H2O <=> 1-(5'-Phosphoribosyl)-5-formamido-4-imidazolecarboxamide (R01127, EC 3.5.4.10). Catalysed by phosphoribosylaminoimidazolecarboxamide formyltransferase / IMP cyclohydrolase: purH.

Heme biosynthesis, plants and bacteria, glutamate => heme (module M00121, complete in this genome)
1. L-Glutamate <=> L-Glutamyl-tRNA(Glu). tRNA(Glu) + L-Glutamate + ATP <=> L-Glutamyl-tRNA(Glu) + Diphosphate + AMP (R05578, EC 6.1.1.17). Catalysed by glutamyl-tRNA synthetase: gltX (LU290_09565).
2. L-Glutamyl-tRNA(Glu) <=> (S)-4-Amino-5-oxopentanoate. L-Glutamyl-tRNA(Glu) + NADPH + H+ <=> (S)-4-Amino-5-oxopentanoate + tRNA(Glu) + NADP+ (R04109, EC 1.2.1.70). Catalysed by glutamyl-tRNA reductase: hemA (LU290_01430).
3. (S)-4-Amino-5-oxopentanoate <=> 5-Aminolevulinate. 5-Aminolevulinate <=> (S)-4-Amino-5-oxopentanoate (R02272, EC 5.4.3.8). Catalysed by glutamate-1-semialdehyde 2,1-aminomutase: hemL (LU290_09250).
4. 5-Aminolevulinate <=> Porphobilinogen. 2 5-Aminolevulinate <=> Porphobilinogen + 2 H2O (R00036, EC 4.2.1.24). Catalysed by porphobilinogen synthase: hemB (LU290_08105).
5. Porphobilinogen <=> Hydroxymethylbilane. 4 Porphobilinogen + H2O <=> Hydroxymethylbilane + 4 Ammonia (R00084, EC 2.5.1.61). Catalysed by hydroxymethylbilane synthase: hemC (LU290_10355).
6. Hydroxymethylbilane <=> Uroporphyrinogen III. Hydroxymethylbilane <=> Uroporphyrinogen III + H2O (R03165, EC 4.2.1.75). Catalysed by uroporphyrinogen-III synthase: LU290_10360.
7. Uroporphyrinogen III <=> Coproporphyrinogen III. Uroporphyrinogen III <=> Coproporphyrinogen III + 4 CO2 (R03197, EC 4.1.1.37). Catalysed by uroporphyrinogen decarboxylase: hemE (LU290_03880).
8. Coproporphyrinogen III <=> Protoporphyrinogen IX. Coproporphyrinogen III + Oxygen <=> Protoporphyrinogen IX + 2 CO2 + 2 H2O (R03220, EC 1.3.3.3). Catalysed by coproporphyrinogen III oxidase: hemF (LU290_02265). Alternatively: Coproporphyrinogen III + 2 S-Adenosyl-L-methionine <=> Protoporphyrinogen IX + 2 CO2 + 2 L-Methionine + 2 5'-Deoxyadenosine (R06895, EC 1.3.98.3). Catalysed by oxygen-independent coproporphyrinogen III oxidase: hemN (LU290_01280).
9. Protoporphyrinogen IX <=> Protoporphyrin. Protoporphyrinogen IX + 3 Acceptor <=> Protoporphyrin + 3 Reduced acceptor (R12605, EC 1.3.99.-). Catalysed by protoporphyrinogen IX oxidase: hemJ (LU290_02480).
10. Protoporphyrin <=> Heme. Protoporphyrin + Fe2+ <=> Heme + 2 H+ (R00310, EC 4.98.1.1). Catalysed by protoporphyrin/coproporphyrin ferrochelatase: hemH (LU290_07395).

Histidine biosynthesis, PRPP => histidine (module M00026, complete in this genome)
1. 5-Phospho-alpha-D-ribose 1-diphosphate <=> 1-(5-Phospho-D-ribosyl)-ATP. 1-(5-Phospho-D-ribosyl)-ATP + Diphosphate <=> ATP + 5-Phospho-alpha-D-ribose 1-diphosphate (R01071, EC 2.4.2.17). Catalysed by ATP phosphoribosyltransferase: hisG (LU290_09480); ATP phosphoribosyltransferase regulatory subunit: LU290_03645.
2. 1-(5-Phospho-D-ribosyl)-ATP <=> Phosphoribosyl-AMP. 1-(5-Phospho-D-ribosyl)-ATP + H2O <=> Phosphoribosyl-AMP + Diphosphate (R04035, EC 3.6.1.31). Catalysed by phosphoribosyl-AMP cyclohydrolase / phosphoribosyl-ATP pyrophosphohydrolase: hisIE (LU290_00540).
3. Phosphoribosyl-AMP <=> 5-(5-Phospho-D-ribosylaminoformimino)-1-(5-phosphoribosyl)-imidazole-4-carboxamide. Phosphoribosyl-AMP + H2O <=> 5-(5-Phospho-D-ribosylaminoformimino)-1-(5-phosphoribosyl)-imidazole-4-carboxamide (R04037, EC 3.5.4.19). Catalysed by phosphoribosyl-AMP cyclohydrolase / phosphoribosyl-ATP pyrophosphohydrolase: hisIE.
4. 5-(5-Phospho-D-ribosylaminoformimino)-1-(5-phosphoribosyl)-imidazole-4-carboxamide <=> N-(5'-Phospho-D-1'-ribulosylformimino)-5-amino-1-(5''-phospho-D-ribosyl)-4-imidazolecarboxamide (R04640, EC 5.3.1.16). Catalysed by phosphoribosylformimino-5-aminoimidazole carboxamide ribotide isomerase: hisA (LU290_02115).
5. N-(5'-Phospho-D-1'-ribulosylformimino)-5-amino-1-(5''-phospho-D-ribosyl)-4-imidazolecarboxamide <=> D-erythro-1-(Imidazol-4-yl)glycerol 3-phosphate. N-(5'-Phospho-D-1'-ribulosylformimino)-5-amino-1-(5''-phospho-D-ribosyl)-4-imidazolecarboxamide + L-Glutamine <=> D-erythro-1-(Imidazol-4-yl)glycerol 3-phosphate + 1-(5'-Phosphoribosyl)-5-amino-4-imidazolecarboxamide + L-Glutamate (R04558, EC 4.3.2.10). Catalysed by imidazole glycerol-phosphate synthase subunit HisF: hisF (LU290_00920); imidazole glycerol-phosphate synthase subunit HisH: hisH (LU290_00110).
6. D-erythro-1-(Imidazol-4-yl)glycerol 3-phosphate <=> 3-(Imidazol-4-yl)-2-oxopropyl phosphate. D-erythro-1-(Imidazol-4-yl)glycerol 3-phosphate <=> 3-(Imidazol-4-yl)-2-oxopropyl phosphate + H2O (R03457, EC 4.2.1.19). Catalysed by imidazoleglycerol-phosphate dehydratase: hisB (LU290_00105).
7. 3-(Imidazol-4-yl)-2-oxopropyl phosphate <=> L-Histidinol phosphate. L-Histidinol phosphate + 2-Oxoglutarate <=> 3-(Imidazol-4-yl)-2-oxopropyl phosphate + L-Glutamate (R03243, EC 2.6.1.9). Catalysed by histidinol-phosphate aminotransferase: hisC (LU290_09465).
8. L-Histidinol phosphate <=> L-Histidinol. L-Histidinol phosphate + H2O <=> L-Histidinol + Orthophosphate (R03013, EC 3.1.3.15). Catalysed by histidinol-phosphatase: LU290_08225.
9. L-Histidinol <=> L-Histidinal. L-Histidinol + NAD+ <=> L-Histidinal + NADH + H+ (R03012, EC 1.1.1.23). Catalysed by histidinol dehydrogenase: hisD (LU290_09470).
10. L-Histidinal <=> L-Histidine. L-Histidinal + H2O + NAD+ <=> L-Histidine + NADH + H+ (R01163, EC 1.1.1.23). Catalysed by histidinol dehydrogenase: hisD.

Lysine biosynthesis, succinyl-DAP pathway, aspartate => lysine (module M00016, complete in this genome)
1. L-Aspartate <=> 4-Phospho-L-aspartate. ATP + L-Aspartate <=> ADP + 4-Phospho-L-aspartate (R00480, EC 2.7.2.4). Catalysed by aspartate kinase: LU290_05560.
2. 4-Phospho-L-aspartate <=> L-Aspartate 4-semialdehyde. L-Aspartate 4-semialdehyde + Orthophosphate + NADP+ <=> 4-Phospho-L-aspartate + NADPH + H+ (R02291, EC 1.2.1.11). Catalysed by aspartate-semialdehyde dehydrogenase: asd (LU290_03730).
3. L-Aspartate 4-semialdehyde <=> (2S,4S)-4-Hydroxy-2,3,4,5-tetrahydrodipicolinate. L-Aspartate 4-semialdehyde + Pyruvate <=> (2S,4S)-4-Hydroxy-2,3,4,5-tetrahydrodipicolinate + H2O (R10147, EC 4.3.3.7). Catalysed by 4-hydroxy-tetrahydrodipicolinate synthase: dapA (LU290_00680).
4. (2S,4S)-4-Hydroxy-2,3,4,5-tetrahydrodipicolinate <=> 2,3,4,5-Tetrahydrodipicolinate. 2,3,4,5-Tetrahydrodipicolinate + NAD+ + H2O <=> (2S,4S)-4-Hydroxy-2,3,4,5-tetrahydrodipicolinate + NADH + H+ (R04198, EC 1.17.1.8). Catalysed by 4-hydroxy-tetrahydrodipicolinate reductase: dapB (LU290_00190). Alternatively: 2,3,4,5-Tetrahydrodipicolinate + NADP+ + H2O <=> (2S,4S)-4-Hydroxy-2,3,4,5-tetrahydrodipicolinate + NADPH + H+ (R04199, EC 1.17.1.8). Catalysed by 4-hydroxy-tetrahydrodipicolinate reductase: dapB.
5. 2,3,4,5-Tetrahydrodipicolinate <=> N-Succinyl-2-L-amino-6-oxoheptanedioate. Succinyl-CoA + 2,3,4,5-Tetrahydrodipicolinate + H2O <=> CoA + N-Succinyl-2-L-amino-6-oxoheptanedioate (R04365, EC 2.3.1.117). Catalysed by 2,3,4,5-tetrahydropyridine-2,6-dicarboxylate N-succinyltransferase: dapD (LU290_07555).
6. N-Succinyl-2-L-amino-6-oxoheptanedioate <=> N-Succinyl-LL-2,6-diaminoheptanedioate. N-Succinyl-LL-2,6-diaminoheptanedioate + 2-Oxoglutarate <=> N-Succinyl-2-L-amino-6-oxoheptanedioate + L-Glutamate (R04475, EC 2.6.1.17). Catalysed by acetylornithine/N-succinyldiaminopimelate aminotransferase: LU290_06170.
7. N-Succinyl-LL-2,6-diaminoheptanedioate <=> LL-2,6-Diaminoheptanedioate. N-Succinyl-LL-2,6-diaminoheptanedioate + H2O <=> Succinate + LL-2,6-Diaminoheptanedioate (R02734, EC 3.5.1.18). Catalysed by succinyl-diaminopimelate desuccinylase: dapE (LU290_08620).
8. LL-2,6-Diaminoheptanedioate <=> meso-2,6-Diaminoheptanedioate (R02735, EC 5.1.1.7). Catalysed by diaminopimelate epimerase: dapF (LU290_08405).
9. meso-2,6-Diaminoheptanedioate <=> L-Lysine. meso-2,6-Diaminoheptanedioate <=> L-Lysine + CO2 (R00451, EC 4.1.1.20). Catalysed by diaminopimelate decarboxylase: lysA (LU290_02215).

Gluconeogenesis, oxaloacetate => fructose-6P (module M00003, complete in this genome)
1. Oxaloacetate <=> Phosphoenolpyruvate. GTP + Oxaloacetate <=> GDP + Phosphoenolpyruvate + CO2 (R00431, EC 4.1.1.32). Catalysed by phosphoenolpyruvate carboxykinase (GTP): LU290_05660. Alternatively: ITP + Oxaloacetate <=> IDP + Phosphoenolpyruvate + CO2 (R00726, EC 4.1.1.32). Catalysed by phosphoenolpyruvate carboxykinase (GTP): LU290_05660.
2. Phosphoenolpyruvate <=> 2-Phospho-D-glycerate. 2-Phospho-D-glycerate <=> Phosphoenolpyruvate + H2O (R00658, EC 4.2.1.11). Catalysed by enolase 1/2/3: eno (LU290_02345).
3. 2-Phospho-D-glycerate <=> 3-Phospho-D-glycerate (R01518, EC 5.4.2.12). Catalysed by 2,3-bisphosphoglycerate-independent phosphoglycerate mutase: gpmI (LU290_04545).
4. 3-Phospho-D-glycerate <=> 3-Phospho-D-glyceroyl phosphate. ATP + 3-Phospho-D-glycerate <=> ADP + 3-Phospho-D-glyceroyl phosphate (R01512, EC 2.7.2.3). Catalysed by phosphoglycerate kinase: LU290_05835.
5. 3-Phospho-D-glyceroyl phosphate <=> D-Glyceraldehyde 3-phosphate. D-Glyceraldehyde 3-phosphate + Orthophosphate + NAD+ <=> 3-Phospho-D-glyceroyl phosphate + NADH + H+ (R01061, EC 1.2.1.12). Catalysed by glyceraldehyde 3-phosphate dehydrogenase (phosphorylating): LU290_02165, LU290_03850.
6. D-Glyceraldehyde 3-phosphate <=> Glycerone phosphate (R01015, EC 5.3.1.1). Catalysed by triosephosphate isomerase (TIM): tpiA (LU290_09795).
7. Glycerone phosphate + D-Glyceraldehyde 3-phosphate <=> D-Fructose 1,6-bisphosphate. D-Fructose 1,6-bisphosphate <=> Glycerone phosphate + D-Glyceraldehyde 3-phosphate (R01068, EC 4.1.2.13). Catalysed by fructose-bisphosphate aldolase, class II: fba (LU290_05825).
8. D-Fructose 1,6-bisphosphate <=> D-Fructose 6-phosphate. D-Fructose 1,6-bisphosphate + H2O <=> D-Fructose 6-phosphate + Orthophosphate (R00762, EC 3.1.3.11). Catalysed by fructose-1,6-bisphosphatase I: LU290_09065.

Deoxyribonucleotide biosynthesis, ADP/GDP/CDP/UDP => dATP/dGTP/dCTP/dUTP (module M00053, complete in this genome)
1. ADP <=> dADP. dADP + Thioredoxin disulfide + H2O <=> Thioredoxin + ADP (R02017, EC 1.17.4.1). Catalysed by ribonucleoside-diphosphate reductase alpha chain: nrdA (LU290_04585); ribonucleoside-diphosphate reductase beta chain: nrdB (LU290_04490).
2. dADP <=> dATP. ATP + dADP <=> ADP + dATP (R01137, EC 2.7.4.6). Catalysed by nucleoside-diphosphate kinase: ndk (LU290_06615).
3. New starting compound: GDP <=> dGDP. dGDP + Thioredoxin disulfide + H2O <=> GDP + Thioredoxin (R02019, EC 1.17.4.1). Catalysed by ribonucleoside-diphosphate reductase alpha chain: nrdA; ribonucleoside-diphosphate reductase beta chain: nrdB.
4. dGDP <=> dGTP. ATP + dGDP <=> ADP + dGTP (R01857, EC 2.7.4.6). Catalysed by nucleoside-diphosphate kinase: ndk.
5. New starting compound: CDP <=> dCDP. dCDP + Thioredoxin disulfide + H2O <=> Thioredoxin + CDP (R02024, EC 1.17.4.1). Catalysed by ribonucleoside-diphosphate reductase alpha chain: nrdA; ribonucleoside-diphosphate reductase beta chain: nrdB.
6. dCDP <=> dCTP. ATP + dCDP <=> ADP + dCTP (R02326, EC 2.7.4.6). Catalysed by nucleoside-diphosphate kinase: ndk.
7. New starting compound: UDP <=> dUDP. dUDP + Thioredoxin disulfide + H2O <=> Thioredoxin + UDP (R02018, EC 1.17.4.1). Catalysed by ribonucleoside-diphosphate reductase alpha chain: nrdA; ribonucleoside-diphosphate reductase beta chain: nrdB.
8. dUDP <=> dUTP. ATP + dUDP <=> ADP + dUTP (R02331, EC 2.7.4.6). Catalysed by nucleoside-diphosphate kinase: ndk.

Benzoate degradation, benzoate => catechol / methylbenzoate => methylcatechol (module M00551, complete in this genome)
1. Benzoate <=> (1R,6S)-1,6-Dihydroxycyclohexa-2,4-diene-1-carboxylate. Benzoate + NADH + H+ + Oxygen <=> (1R,6S)-1,6-Dihydroxycyclohexa-2,4-diene-1-carboxylate + NAD+ (R05621, EC 1.14.12.10). Catalysed by benzoate/toluate 1,2-dioxygenase subunit alpha: benA (LU290_09635); benzoate/toluate 1,2-dioxygenase subunit beta: benB (LU290_09630); benzoate/toluate 1,2-dioxygenase reductase component: LU290_09625.
2. (1R,6S)-1,6-Dihydroxycyclohexa-2,4-diene-1-carboxylate <=> Catechol. (1R,6S)-1,6-Dihydroxycyclohexa-2,4-diene-1-carboxylate + NAD+ <=> Catechol + NADH + CO2 + H+ (R00813, EC 1.3.1.25). Catalysed by dihydroxycyclohexadiene carboxylate dehydrogenase: LU290_09610.
3. New starting compound: Toluate <=> cis-1,2-Dihydroxy-4-methylcyclohexa-3,5-diene-1-carboxylate. Toluate + Oxygen + NADH + H+ <=> cis-1,2-Dihydroxy-4-methylcyclohexa-3,5-diene-1-carboxylate + NAD+ (R05290, EC 1.14.12.-). Catalysed by benzoate/toluate 1,2-dioxygenase subunit alpha: benA; benzoate/toluate 1,2-dioxygenase subunit beta: benB; benzoate/toluate 1,2-dioxygenase reductase component: LU290_09625.
4. cis-1,2-Dihydroxy-4-methylcyclohexa-3,5-diene-1-carboxylate <=> 4-Methylcatechol. cis-1,2-Dihydroxy-4-methylcyclohexa-3,5-diene-1-carboxylate + NAD+ <=> 4-Methylcatechol + CO2 + NADH + H+ (R05292, EC 1.3.1.67). Catalysed by dihydroxycyclohexadiene carboxylate dehydrogenase: LU290_09610.
5. New starting compound: o-Toluate <=> 1,2-Dihydroxy-6-methylcyclohexa-3,5-dienecarboxylate. o-Toluate + Oxygen + NADH + H+ <=> 1,2-Dihydroxy-6-methylcyclohexa-3,5-dienecarboxylate + NAD+ (R05428, EC 1.14.12.-). Catalysed by benzoate/toluate 1,2-dioxygenase subunit alpha: benA; benzoate/toluate 1,2-dioxygenase subunit beta: benB; benzoate/toluate 1,2-dioxygenase reductase component: LU290_09625.
6. 1,2-Dihydroxy-6-methylcyclohexa-3,5-dienecarboxylate <=> 2,3-Dihydroxytoluene. 1,2-Dihydroxy-6-methylcyclohexa-3,5-dienecarboxylate + NAD+ <=> 2,3-Dihydroxytoluene + NADH + CO2 + H+ (R05314, EC 1.3.1.68). Catalysed by dihydroxycyclohexadiene carboxylate dehydrogenase: LU290_09610.
7. New starting compound: m-Methylbenzoate <=> 1,6-Dihydroxy-5-methylcyclohexa-2,4-dienecarboxylate. m-Methylbenzoate + NADH + Oxygen + H+ <=> 1,6-Dihydroxy-5-methylcyclohexa-2,4-dienecarboxylate + NAD+ (R05665, EC 1.14.12.-). Catalysed by benzoate/toluate 1,2-dioxygenase subunit alpha: benA; benzoate/toluate 1,2-dioxygenase subunit beta: benB; benzoate/toluate 1,2-dioxygenase reductase component: LU290_09625.
8. 1,6-Dihydroxy-5-methylcyclohexa-2,4-dienecarboxylate <=> 2,3-Dihydroxytoluene. 1,6-Dihydroxy-5-methylcyclohexa-2,4-dienecarboxylate + NAD+ <=> 2,3-Dihydroxytoluene + CO2 + NADH + H+ (R05309, EC 1.3.1.-). Catalysed by dihydroxycyclohexadiene carboxylate dehydrogenase: LU290_09610.

Siroheme biosynthesis, glutamyl-tRNA => siroheme (module M00846, complete in this genome)
1. L-Glutamyl-tRNA(Glu) <=> (S)-4-Amino-5-oxopentanoate. Reaction R04109 (hemA), as in step 2 of module M00121.
2. (S)-4-Amino-5-oxopentanoate <=> 5-Aminolevulinate. Reaction R02272 (hemL), as in step 3 of module M00121.
